One subsystem of bin3.fa_assembly.RAST.mdl (vicru93/Community-scale-metabolic-modelling-in-AD), a genome-scale metabolic model of an organism or community that the file does not name: 3 reactions and 4 genes.
The model file names no subsystems; reactions are grouped by the subsystem or pathway that their identifiers have in BiGG, VMH, KEGG or MetaCyc, so a group may be only a fragment of its pathway.

1. [c0], EC 1.5.99.15
   H4MPT + an oxidized electron carrier ⇌ 7,8-Dihydromethanopterin + A(H2)  (cytosol)
   Genes: bin3.fa_assembly.RAST.CDS.2002

2. [c0], EC 4.3.2.-
   4-(beta-D-ribofuranosyl)-N-succinylaminobenzene 5'-phosphate ⇌ Fumarate + (1S)-1-(4-aminophenyl)-1,4-anhydro-5-O-phosphonato-D-ribitol  (cytosol)
   Genes: bin3.fa_assembly.RAST.CDS.3327

3. [c0]
   (1S)-1-(4-aminophenyl)-1,4-anhydro-5-O-phosphonato-D-ribitol + [1-(2-amino-7-methyl-4-oxo-7,8-dihydro-3H-pteridin-6-yl)]ethyl diphosphate → PPi + [1-(2-amino-7-methyl-4-oxo-7,8-dihydro-3H-pteridin-6-yl)]ethyl-4-(beta-D-ribofuranosyl)aminobenzene 5'-phosphate  (cytosol)
   Genes: bin3.fa_assembly.RAST.CDS.85_mRNA and bin3.fa_assembly.RAST.CDS.85

Genes: bin3.fa_assembly.RAST.CDS.2002, bin3.fa_assembly.RAST.CDS.85_mRNA, bin3.fa_assembly.RAST.CDS.85, bin3.fa_assembly.RAST.CDS.3327

Subsystem: tetrahydromethanopterin biosynthesis